Path2Models BMID000000140449: beta-Alanine metabolism
Organism: Salmonella choleraesuis (strain SC-B67)
9 reactions and 14 genes.
The model assigns no subsystems; reactions are grouped by the KEGG pathway of their KEGG reaction, so a group may be only a fragment of its pathway. Arrows are two-way because the pipeline did not curate directions.

reaction | equation | compartment | EC | gene rule | PMID
S-adenosylmethioninamine:spermidine 3-aminopropyltransferase | H(+) + 5'-S-methyl-5'-thioadenosine + spermine(4+) <=> spermidine(3+) + S-adenosylmethioninaminium | intracellular | 2.5.1.16, 2.5.1.22 | SC0166 | -
Propanoyl-CoA:(acceptor) 2,3-oxidoreductase | H(+) + propionyl-CoA(4-) + FAD <=> H(+) + FADH2 + acryloyl-CoA(4-) | intracellular | 1.3.8.7, 1.3.99.3 | SC0851 | -
3-Hydroxypropionyl-CoA hydro-lyase | H2O + acryloyl-CoA(4-) <=> 3-hydroxypropanoyl-CoA(4-) | intracellular | 4.2.1.116, 4.2.1.17 | SC2390 or SC3880 or MetaCyc_GH9O_3218_MONOMER | -
beta-alanine:2-oxoglutarate aminotransferase | 3-oxopropanoate + L-glutamate <=> beta-alanine zwitterion + 2-oxoglutarate | intracellular | 2.6.1.19, 2.6.1.55 | SC2724 or MetaCyc_GH9O_3460_MONOMER | -
(R)-Pantoate:beta-alanine ligase (AMP-forming) | H(+) + diphosphate(3-) + AMP + (R)-pantothenate <=> beta-alanine zwitterion + ATP + (R)-pantoate | intracellular | 6.3.2.1 | SC0181 or MetaCyc_GH9O_222_MONOMER | -
L-aspartate 1-carboxy-lyase (beta-alanine-forming) | H(+) + L-aspartate(1-) <=> CO(2) + beta-alanine zwitterion | intracellular | 4.1.1.11, 4.1.1.15 | SC0180 or MetaCyc_GH9O_221_MONOMER | -
L-Alanine:3-oxopropanoate aminotransferase | 3-oxopropanoate + L-alanine zwitterion <=> beta-alanine zwitterion + pyruvate | intracellular | 2.6.1.18 | SC2724 | -
4-aminobutanal:NAD+ 1-oxidoreductase | H2O + 4-ammoniobutanal + NAD(+) <=> 2 H(+) + NADH(2-) + 4-aminobutanoate | intracellular | 1.2.1.-, 1.2.1.19, 1.2.1.3 | SC1594 or MetaCyc_GH9O_1685_MONOMER | -
5,6-Dihydrouracil:NAD+ oxidoreductase | H(+) + NADH(2-) + uracil <=> 5,6-dihydrouracil + NAD(+) | intracellular | 1.3.1.1 | MetaCyc_GH9O_827_MONOMER | -

Genes: SC1594, MetaCyc_GH9O_1685_MONOMER, SC0166, SC0851, SC2390, SC3880, MetaCyc_GH9O_3218_MONOMER, SC2724, MetaCyc_GH9O_3460_MONOMER, SC0181, MetaCyc_GH9O_222_MONOMER, SC0180, MetaCyc_GH9O_221_MONOMER, MetaCyc_GH9O_827_MONOMER